Gut microbiome atlas model msp_0195: Lysine biosynthesis
Organism: Desulfovibrio piger (metagenomic species pangenome msp_0195)
17 reactions.
The model file names no subsystems; reactions are grouped by the subsystem or pathway that their identifiers have in BiGG, VMH, KEGG or MetaCyc, so a group may be only a fragment of its pathway.

- H2O + Acetyl-CoA + 2-Oxoglutarate -> CoA + H+ + Homocitrate in the cytosol. 2-Hydroxybutane-1,2,4-tricarboxylate 2-oxoglutarate-lyase (EC 2.3.3.14, 4.1.3.21), no gene assigned.
- Homocitrate <-> H2O + cis-Homoaconitate in the cytosol. 2-Hydroxybutane-1,2,4-tricarboxylate hydro-lyase (EC 4.2.1.36, 4.2.1.79), no gene assigned.
- Homoisocitrate <-> H2O + cis-Homoaconitate in the cytosol. Homoisocitrate hydro-lyase (EC 4.2.1.36), no gene assigned.
- H2O + N-acetyl-LL-2,6-diaminopimelate -> Acetate + LL-2,6-Diaminopimelate in the cytosol. N6-Acetyl-LL-2,6-diaminoheptanedioate amidohydrolase (EC 3.5.1.47), no gene assigned.
- H2O + N-Succinyl-L-2,6-diaminopimelate <-> Succinate + LL-2,6-Diaminopimelate in the cytosol. N-Succinyl-LL-2,6-diaminoheptanedioate amidohydrolase (EC 3.5.1.18), no gene assigned.
- LL-2,6-Diaminopimelate <-> meso-2,6-Diaminopimelate in the cytosol. LL-2,6-Diaminoheptanedioate 2-epimerase (EC 5.1.1.7), no gene assigned.
- H+ + meso-2,6-Diaminopimelate -> CO2 + L-Lysine in the cytosol. meso-2,6-Diaminoheptanedioate carboxy-lyase (EC 4.1.1.20), no gene assigned.
- NADH + 2-Oxoglutarate + L-Lysine + H+ -> H2O + NAD + Saccharopine in the cytosol. N6-(L-1,3-Dicarboxypropyl)-L-lysine:NAD+ oxidoreductase (EC 1.5.1.7), no gene assigned.
- H2O + NADP + meso-2,6-Diaminopimelate <-> NADPH + NH3 + H+ + L-2-Amino-6-oxopimelate in the cytosol. meso-2,6-diaminoheptanedioate:NADP+ oxidoreductase (deaminating) (EC 1.4.1.16), no gene assigned.
- ATP + meso-2,6-Diaminopimelate + UDP-N-acetylmuramoyl-L-alanyl-D-glutamate -> ADP + Phosphate + H+ + UDP-N-acetylmuramoyl-L-alanyl-D-gamma-glutamyl-meso-2-6-diaminopimelate in the cytosol. UDP-N-acetylmuramoyl-L-alanyl-D-glutamate:meso-2,6- (EC 6.3.2.13), no gene assigned.
- ATP + Ala-Ala + UDP-N-acetylmuramoyl-L-alanyl-D-gamma-glutamyl-meso-2-6-diaminopimelate -> ADP + Phosphate + H+ + UDP-N-acetylmuramoyl-L-alanyl-D-glutamyl-6-carboxy-L-lysyl-D-alanyl- D-alanine in the cytosol. UDP-N-acetylmuramoyl-L-alanyl-D-glutamyl-meso-2,6- (EC 6.3.2.10, 6.3.2.15), no gene assigned.
- 2-Oxoglutarate + LL-2,6-Diaminopimelate -> H2O + L-Glutamate + H+ + tetrahydrodipicolinate in the cytosol. LL-2,6-diaminoheptanedioate:2-oxoglutarate aminotransferase (EC 2.6.1.83), no gene assigned.
- 2-Oxoglutarate + N-acetyl-LL-2,6-diaminopimelate <-> L-Glutamate + L-2-Acetamido-6-oxopimelate in the cytosol. Acetyl-L,L-diaminopimelate aminotransferase (EC 2.6.1.-), no gene assigned.
- 2-Oxoglutarate + N-Succinyl-L-2,6-diaminopimelate <-> L-Glutamate + N-Succinyl-L-2-amino-6-oxopimelate in the cytosol. N-Succinyl-L-2,6-diaminoheptanedioate:2-ocoglytarate (EC 2.6.1.17), no gene assigned.
- H2O + Acetyl-CoA + tetrahydrodipicolinate <-> CoA + L-2-Acetamido-6-oxopimelate in the cytosol. Acetyl-CoA:L-2,3,4,5-tetrahydrodipicolinate N2-acetyltransferase (EC 2.3.1.89), no gene assigned.
- NAD + tetrahydrodipicolinate <-> NADH + H+ + Dihydrodipicolinate in the cytosol. 2,3,4,5-Tetrahydrodipicolinate:NAD+ oxidoreductase (EC 1.3.1.26), no gene assigned.
- NADP + tetrahydrodipicolinate <-> NADPH + H+ + Dihydrodipicolinate in the cytosol. 2,3,4,5-Tetrahydrodipicolinate:NADP+ oxidoreductase (EC 1.3.1.26), no gene assigned.